One subsystem of 83558.19 (emmamglass/PATHGENN), a genome-scale metabolic model of Chlamydia pneumoniae: 5 reactions and 2 genes.
The model file names no subsystems; reactions are grouped by the subsystem or pathway that their identifiers have in BiGG, VMH, KEGG or MetaCyc, so a group may be only a fragment of its pathway.
Identifiers like dih:G7047_13310 are KEGG genes, often of other species, which seem to stand in for this genome's matching genes.

- Phenylcarbinol + Oxidizedferredoxin + H2O <-> Toluol + Reducedferredoxin + O2 + 2 H+ in the cytosol. toluene, ferredoxin:oxygen oxidoreductase (EC 1.14.13.-, 1.14.15.-), encoded by dih:G7047_13310.
- NADPH + O2 + H+ + Toluol -> m-Cresol + H2O + NADP in the cytosol. Toluene,Nadph:Oxogen Oxidoreductase (3-Hydroxylating) (EC 1.14.13.-), encoded by dih:G7047_13310.
- NADPH + O2 + H+ + Toluol -> o-Cresol + H2O + NADP in the cytosol. Toluene,NADPH:oxogen oxidoreductase (2-hydroxylating) (EC 1.14.13.7), encoded by acc:BDGL_000470.
- NADPH + O2 + H+ + o-Cresol -> 3-Methylcatechol + H2O + NADP in the cytosol. o-Cresol,NADPH:oxogen oxidoreductase (2-hydroxylating) (EC 1.14.13.7), encoded by acc:BDGL_000470.
- p-Hydroxybenzaldehyde + H2O + NADP -> NADPH + 2 H+ + 4-Hydroxybenzoate in the cytosol. 4-Hydroxybenzaldehyde:NADP+ oxidoreductase (EC 1.2.1.7), no gene assigned.

Genes: dih:G7047_13310, acc:BDGL_000470

Subsystem: Toluene degradation